Path2Models BMID000000142648: Aminobenzoate degradation
Organism: Fibrobacter succinogenes (strain ATCC 19169 / S85)
1 reaction and 1 gene.
The model assigns no subsystems; reactions are grouped by the KEGG pathway of their KEGG reaction, so a group may be only a fragment of its pathway. Arrows are two-way because the pipeline did not curate directions.

1. 4-Nitrophenyl phosphate phosphohydrolase, EC 3.1.3.1, 3.1.3.2, 3.1.3.41
   H2O + 4-nitrophenyl phosphate <-> H(+) + 4-nitrophenolate + phosphate  (intracellular)
   Genes: FSU_2612